Vitamin B6 metabolism in Pseudoxanthomonas spadix (strain BD-a59)
Subsystem of Path2Models BMID000000141005, a genome-scale metabolic model of Pseudoxanthomonas spadix (strain BD-a59). It holds 15 reactions and 11 genes.
The model assigns no subsystems; reactions are grouped by the KEGG pathway of their KEGG reaction, so a group may be only a fragment of its pathway. Arrows are two-way because the pipeline did not curate directions.

reaction | equation | compartment | EC | gene rule | PMID
Pyridoxamine-5'-phosphate:oxygen oxidoreductase (deaminating) | H2O + pyridoxamine 5'-phosphate(1-) + dioxygen <-> NH4(+) + pyridoxal 5'-phosphate + hydrogen peroxide | intracellular | 1.4.3.5 | DSC_13270 or MetaCyc_GH5V_2493_MONOMER | -
Pyridoxamine:oxygen oxidoreductase (deaminating) | H2O + dioxygen + pyridoxaminium(1+) <-> NH4(+) + hydrogen peroxide + pyridoxal | intracellular | 1.4.3.5 | DSC_13270 | -
Pyridoxine:oxygen oxidoreductase (deaminating) | dioxygen + pyridoxine <-> hydrogen peroxide + pyridoxal | intracellular | 1.1.3.12, 1.4.3.5 | DSC_13270 | -
Pyridoxine:NADP+ 4-oxidoreductase | H(+) + pyridoxal + NADPH <-> pyridoxine + NADP(+) | intracellular | 1.1.1.65 | DSC_13270 | -
ATP:pyridoxine 5'-phosphotransferase | H(+) + pyridoxine 5'-phosphate(2-) + ADP <-> ATP + pyridoxine | intracellular | 2.7.1.-, 2.7.1.35 | - | -
ATP:pyridoxal 5'-phosphotransferase | H(+) + pyridoxal 5'-phosphate + ADP <-> ATP + pyridoxal | intracellular | 2.7.1.35 | - | -
Pyridoxine 5-phosphate:oxygen oxidoreductase | dioxygen + pyridoxine 5'-phosphate(2-) <-> pyridoxal 5'-phosphate + hydrogen peroxide | intracellular | 1.4.3.5 | DSC_13270 or MetaCyc_GH5V_2493_MONOMER | -
pyridoxine 5'-phosphate synthase | H(+) + 2 H2O + pyridoxine 5'-phosphate(2-) + phosphate <-> 3-ammonio-2-oxopropyl phosphate(1-) + 1-deoxy-D-xylulose 5-phosphate(2-) | intracellular | 2.6.99.2 | DSC_01045 or MetaCyc_GH5V_12_MONOMER | -
R07406 | 2 H(+) + (2S)-2-amino-3-oxo-4-(phosphonatooxy)butanoate <-> 3-ammonio-2-oxopropyl phosphate(1-) + CO(2) | intracellular | 1.1.1.262 | - | -
ATP:pyridoxal 5'-phosphotransferase | H(+) + pyridoxamine 5'-phosphate(1-) + ADP <-> ATP + pyridoxaminium(1+) | intracellular | 2.7.1.35 | - | -
O-Phospho-4-hydroxy-L-threonine phospho-lyase (adding water) | H2O + 4-(phosphonooxy)-L-threonine <-> 4-hydroxy-L-threonine + phosphate | intracellular | 4.2.3.1 | DSC_06005 | -
NAD-dependent threonine 4-phosphate dehydrogenase | 2 H(+) + NADH(2-) + (2S)-2-amino-3-oxo-4-(phosphonatooxy)butanoate <-> 4-(phosphonooxy)-L-threonine + NAD(+) | intracellular | 1.1.1.262 | DSC_05440 or DSC_12525 | -
4-phospho-D-erythronate:NAD+ 2-oxidoreductase | H(+) + NADH(2-) + (R)-3-hydroxy-2-oxo-4-(phosphonatoooxy)butanoate <-> 4-O-phosphonato-D-erythronate(3-) + NAD(+) | intracellular | 1.1.1.290 | MetaCyc_GH5V_1777_MONOMER | -
D-erythrose 4-phosphate:NAD+ oxidoreductase | H2O + D-erythrose 4-phosphate(2-) + NAD(+) <-> 2 H(+) + NADH(2-) + 4-O-phosphonato-D-erythronate(3-) | intracellular | 1.2.1.72 | MetaCyc_GH5V_2466_MONOMER | -
O-Phospho-4-hydroxy-L-threonine:2-oxoglutarate aminotransferase | 2-oxoglutarate + 4-(phosphonooxy)-L-threonine <-> (R)-3-hydroxy-2-oxo-4-(phosphonatoooxy)butanoate + L-glutamate | intracellular | 2.6.1.52 | DSC_08970 or MetaCyc_GH5V_1611_MONOMER | -

Genes: DSC_13270, MetaCyc_GH5V_2493_MONOMER, DSC_06005, DSC_05440, DSC_12525, DSC_08970, MetaCyc_GH5V_1611_MONOMER, DSC_01045, MetaCyc_GH5V_12_MONOMER, MetaCyc_GH5V_1777_MONOMER, MetaCyc_GH5V_2466_MONOMER